Pathway: Nucleotide metabolism - Agrobacterium salinitolerans
KEGG pathway asal01232
Organism: Agrobacterium salinitolerans (Prokaryotes > Bacteria > Alphaproteobacteria > Agrobacterium)
Derived from the reference map by orthology, which does not show that the pathway is active here.
Only part of this genome's gene assignments is listed here.
Class: Pathway map

[Pyrimidine deoxyribonucleotide biosynthesis, UDP => dTTP (module M00938, complete in this genome)]
(1) UDP <=> dUDP. dUDP + Thioredoxin disulfide + H2O <=> Thioredoxin + UDP (R02018, EC 1.17.4.1). Catalysed by ribonucleoside-diphosphate reductase beta chain: nrdF (CFBP5507_13310).
(2) dUDP <=> dUTP. ATP + dUDP <=> ADP + dUTP (R02331, EC 2.7.4.6). Catalysed by nucleoside-diphosphate kinase: ndk (CFBP5507_03725).
(3) dUTP => dUMP. dUTP + H2O <=> dUMP + Diphosphate (R02100, EC 3.6.1.23). Catalysed by dUTP diphosphatase: dut (CFBP5507_14635).
(4) dUMP => dTMP. Reaction R02101 or R06613.
(5) dTMP => dTDP. ATP + dTMP <=> ADP + dTDP (R02094, EC 2.7.4.9). Catalysed by dTMP kinase: tmk (CFBP5507_05805).
(6) dTDP <=> dTTP. ATP + dTDP <=> ADP + dTTP (R02093, EC 2.7.4.6). Catalysed by nucleoside-diphosphate kinase: ndk.

[Adenine ribonucleotide degradation, AMP => Urate (module M00958, complete in this genome)]
(1) AMP => IMP. Reaction R00181.
(2) IMP => Inosine. IMP + H2O <=> Inosine + Orthophosphate (R01126, EC 3.1.3.5). Catalysed by 5'/3'-nucleotidase: surE (CFBP5507_07140).
(3) From the substrate of step 1: AMP => Adenosine. AMP + H2O <=> Adenosine + Orthophosphate (R00183, EC 3.1.3.5). Catalysed by 5'/3'-nucleotidase: surE.
(4) Adenosine => Inosine. Adenosine + H2O <=> Inosine + Ammonia (R01560, EC 3.5.4.4). Catalysed by adenosine deaminase: CFBP5507_13615; purine-nucleoside/S-methyl-5'-thioadenosine phosphorylase / adenosine deaminase: pgeF (CFBP5507_09805).
(5) Inosine <=> Hypoxanthine. Inosine + Orthophosphate <=> Hypoxanthine + alpha-D-Ribose 1-phosphate (R01863, EC 2.4.2.1). Catalysed by purine-nucleoside/S-methyl-5'-thioadenosine phosphorylase / adenosine deaminase: pgeF.
(6) Hypoxanthine => Xanthine. Hypoxanthine + NAD+ + H2O <=> Xanthine + NADH + H+ (R01768, EC 1.17.1.4). Catalysed by xanthine dehydrogenase YagR molybdenum-binding subunit: CFBP5507_14945; xanthine dehydrogenase small subunit: xdhA (CFBP5507_10280); xanthine dehydrogenase large subunit: xdhB (CFBP5507_10285); xanthine dehydrogenase YagT iron-sulfur-binding subunit: CFBP5507_14935.
(7) Xanthine => Urate. Xanthine + NAD+ + H2O <=> Urate + NADH + H+ (R02103, EC 1.17.1.4). Catalysed by xanthine dehydrogenase YagR molybdenum-binding subunit: CFBP5507_14945; xanthine dehydrogenase small subunit: xdhA; xanthine dehydrogenase large subunit: xdhB; xanthine dehydrogenase YagT iron-sulfur-binding subunit: CFBP5507_14935.

[Guanine ribonucleotide degradation, GMP => Urate (module M00959, complete in this genome)]
(1) GMP => Guanosine. GMP + H2O <=> Guanosine + Orthophosphate (R01227, EC 3.1.3.5). Catalysed by 5'/3'-nucleotidase: surE.
(2) Guanosine <=> Guanine. Guanosine + Orthophosphate <=> Guanine + alpha-D-Ribose 1-phosphate (R02147, EC 2.4.2.1). Catalysed by purine-nucleoside/S-methyl-5'-thioadenosine phosphorylase / adenosine deaminase: pgeF.
(3) Guanine => Xanthine. Guanine + H2O <=> Xanthine + Ammonia (R01676, EC 3.5.4.3). Catalysed by guanine deaminase: guaD (CFBP5507_10310).
(4) Xanthine => Urate. Reaction R02103 (CFBP5507_14945, xdhA, xdhB, CFBP5507_14935), as in step 7 of module M00958.

[Adenine ribonucleotide biosynthesis, IMP => ADP,ATP (module M00049, complete in this genome)]
(1) IMP => N6-(1,2-Dicarboxyethyl)-AMP. Reaction R01135.
(2) N6-(1,2-Dicarboxyethyl)-AMP => AMP. N6-(1,2-Dicarboxyethyl)-AMP <=> Fumarate + AMP (R01083, EC 4.3.2.2). Catalysed by adenylosuccinate lyase: purB (CFBP5507_08115).
(3) AMP <=> ADP. Reaction R00127 or R00333.
(4) ADP <=> ATP. ATP + NDP <=> ADP + Nucleoside triphosphate (R00331, EC 2.7.4.6). Catalysed by nucleoside-diphosphate kinase: ndk.

[Deoxyribonucleotide biosynthesis, ADP/GDP/CDP/UDP => dATP/dGTP/dCTP/dUTP (module M00053, partly present)]
(1) ADP => dADP. dADP + Thioredoxin disulfide + H2O <=> Thioredoxin + ADP (R02017, EC 1.17.4.1). Catalysed by ribonucleoside-diphosphate reductase beta chain: nrdF.
(2) dADP <=> dATP. ATP + dADP <=> ADP + dATP (R01137, EC 2.7.4.6). Catalysed by nucleoside-diphosphate kinase: ndk.
(3) New starting compound: GDP => dGDP. dGDP + Thioredoxin disulfide + H2O <=> GDP + Thioredoxin (R02019, EC 1.17.4.1). Catalysed by ribonucleoside-diphosphate reductase beta chain: nrdF.
(4) dGDP <=> dGTP. ATP + dGDP <=> ADP + dGTP (R01857, EC 2.7.4.6). Catalysed by nucleoside-diphosphate kinase: ndk.
(5) New starting compound: CDP => dCDP. dCDP + Thioredoxin disulfide + H2O <=> Thioredoxin + CDP (R02024, EC 1.17.4.1). Catalysed by ribonucleoside-diphosphate reductase beta chain: nrdF.
(6) dCDP <=> dCTP. ATP + dCDP <=> ADP + dCTP (R02326, EC 2.7.4.6). Catalysed by nucleoside-diphosphate kinase: ndk.
(7) New starting compound: UDP <=> dUDP. Reaction R02018 (nrdF), as in step 1 of module M00938.
(8) dUDP <=> dUTP. Reaction R02331 (ndk), as in step 2 of module M00938.

[Guanine ribonucleotide biosynthesis, IMP => GDP,GTP (module M00050, partly present)]
(1) IMP => Xanthosine 5'-phosphate. IMP + NAD+ + H2O <=> Xanthosine 5'-phosphate + NADH + H+ (R01130, EC 1.1.1.205). Catalysed by IMP dehydrogenase: guaB (CFBP5507_01325).
(2) Xanthosine 5'-phosphate => GMP. Reaction R01230 or R01231.
(3) GMP <=> GDP. ATP + GMP <=> ADP + GDP (R00332, EC 2.7.4.8). Catalysed by guanylate kinase: gmk (CFBP5507_03645).
(4) GDP <=> GTP. ATP + GDP <=> ADP + GTP (R00330, EC 2.7.4.6). Catalysed by nucleoside-diphosphate kinase: ndk.

[Pyrimidine ribonucleotide biosynthesis, UMP => UDP/UTP,CDP/CTP (module M00052, partly present)]
(1) UMP <=> UDP. ATP + UMP <=> ADP + UDP (R00158, EC 2.7.4.22). Catalysed by uridylate kinase: pyrH (CFBP5507_05290).
(2) UDP <=> UTP. ATP + UDP <=> ADP + UTP (R00156, EC 2.7.4.6). Catalysed by nucleoside-diphosphate kinase: ndk.
(3) UTP => CTP. Reaction R00571 or R00573.
(4) CTP <=> CDP. ATP + CDP <=> ADP + CTP (R00570, EC 2.7.4.6). Catalysed by nucleoside-diphosphate kinase: ndk.

[Further reactions]
- AMP => Adenine. AMP + H2O <=> Adenine + D-Ribose 5-phosphate (R00182, EC 3.2.2.4). Catalysed by AMP nucleosidase: amn (CFBP5507_03195).
- Adenine => Hypoxanthine. Adenine + H2O <=> Hypoxanthine + Ammonia (R01244, EC 3.5.4.2). Catalysed by adenine deaminase: ade (CFBP5507_10200).
- Hypoxanthine => IMP. IMP + Diphosphate <=> Hypoxanthine + 5-Phospho-alpha-D-ribose 1-diphosphate (R01132, EC 2.4.2.8). Catalysed by hypoxanthine phosphoribosyltransferase: hpt (CFBP5507_20985).
- dGMP => Deoxyguanosine. dGMP + H2O <=> Deoxyguanosine + Orthophosphate (R01968, EC 3.1.3.5, 3.1.3.89). Catalysed by 5'/3'-nucleotidase: surE; 5'-nucleotidase: CFBP5507_03410.
- Guanine => GMP. GMP + Diphosphate <=> Guanine + 5-Phospho-alpha-D-ribose 1-diphosphate (R01229, EC 2.4.2.22, 2.4.2.8). Catalysed by hypoxanthine phosphoribosyltransferase: hpt; xanthine phosphoribosyltransferase: gpt (CFBP5507_07270).
- dGMP <=> dGDP. ATP + dGMP <=> ADP + dGDP (R02090, EC 2.7.4.8). Catalysed by guanylate kinase: gmk.
- Cytosine => Uracil. Cytosine + H2O <=> Uracil + Ammonia (R00974, EC 3.5.4.1). Catalysed by cytosine/creatinine deaminase: CFBP5507_16570.
- Uracil => UMP. UMP + Diphosphate <=> Uracil + 5-Phospho-alpha-D-ribose 1-diphosphate (R00966, EC 2.4.2.9). Catalysed by uracil phosphoribosyltransferase: upp (CFBP5507_13610).
- UMP => Uridine. UMP + H2O <=> Uridine + Orthophosphate (R00963, EC 3.1.3.5). Catalysed by 5'/3'-nucleotidase: surE.
- CMP => Cytidine. CMP + H2O <=> Cytidine + Orthophosphate (R00511, EC 3.1.3.5). Catalysed by 5'/3'-nucleotidase: surE.
- CMP <=> CDP. ATP + CMP <=> ADP + CDP (R00512, EC 2.7.4.25). Catalysed by CMP/dCMP kinase: cmk (CFBP5507_18460).
- dUMP => dUDP. ATP + dUMP <=> ADP + dUDP (R02098, EC 2.7.4.9). Catalysed by dTMP kinase: tmk.
- dUMP => Deoxyuridine. dUMP + H2O <=> Deoxyuridine + Orthophosphate (R02102, EC 3.1.3.5, 3.1.3.89). Catalysed by 5'/3'-nucleotidase: surE; 5'-nucleotidase: CFBP5507_03410.
- Deoxyuridine => dUMP. ATP + Deoxyuridine <=> ADP + dUMP (R02099, EC 2.7.1.21). Catalysed by thymidine kinase: CFBP5507_10150.
- dCMP => Deoxycytidine. dCMP + H2O <=> Deoxycytidine + Orthophosphate (R01664, EC 3.1.3.5, 3.1.3.89). Catalysed by 5'/3'-nucleotidase: surE; 5'-nucleotidase: CFBP5507_03410.
- dCMP <=> dCDP. ATP + dCMP <=> ADP + dCDP (R01665, EC 2.7.4.25). Catalysed by CMP/dCMP kinase: cmk.
- dTMP => Thymidine. dTMP + H2O <=> Thymidine + Orthophosphate (R01569, EC 3.1.3.5, 3.1.3.89). Catalysed by 5'/3'-nucleotidase: surE; 5'-nucleotidase: CFBP5507_03410.
- Thymidine => dTMP. ATP + Thymidine <=> ADP + dTMP (R01567, EC 2.7.1.21). Catalysed by thymidine kinase: CFBP5507_10150.
- Thymidine <=> Thymine. Thymidine + Orthophosphate <=> Thymine + 2-Deoxy-D-ribose 1-phosphate (R01570, EC 2.4.2.4). Catalysed by thymidine phosphorylase: deoA (CFBP5507_13600).
- dTTP => dTMP. dTTP + H2O <=> dTMP + Diphosphate (R11323, EC 3.6.1.9). Catalysed by nucleoside triphosphate diphosphatase: mazG (CFBP5507_05585).
- Adenosine <=> Adenine. Adenosine + Orthophosphate <=> Adenine + alpha-D-Ribose 1-phosphate (R01561, EC 2.4.2.1). Catalysed by purine-nucleoside/S-methyl-5'-thioadenosine phosphorylase / adenosine deaminase: pgeF.
- Xanthine => Xanthosine 5'-phosphate. Xanthosine 5'-phosphate + Diphosphate <=> Xanthine + 5-Phospho-alpha-D-ribose 1-diphosphate (R02142, EC 2.4.2.22, 2.4.2.8). Catalysed by hypoxanthine phosphoribosyltransferase: hpt; xanthine phosphoribosyltransferase: gpt.
- Xanthosine 5'-phosphate => Xanthosine. Xanthosine 5'-phosphate + H2O <=> Xanthosine + Orthophosphate (R02719, EC 3.1.3.5). Catalysed by 5'/3'-nucleotidase: surE.
- ATP => AMP. ATP + H2O <=> AMP + Diphosphate (R00087, EC 3.6.1.9). Catalysed by nucleoside triphosphate diphosphatase: mazG.
- GTP => GMP. GTP + H2O <=> GMP + Diphosphate (R00426, EC 3.6.1.9). Catalysed by nucleoside triphosphate diphosphatase: mazG.
- UTP => UMP. UTP + H2O <=> UMP + Diphosphate (R00662, EC 3.6.1.9). Catalysed by nucleoside triphosphate diphosphatase: mazG.
- CTP => CMP. CTP + H2O <=> CMP + Diphosphate (R00515, EC 3.6.1.9). Catalysed by nucleoside triphosphate diphosphatase: mazG.
- XTP => Xanthosine 5'-phosphate. XTP + H2O <=> Xanthosine 5'-phosphate + Diphosphate (R02720, EC 3.6.1.66). Catalysed by XTP/dITP diphosphohydrolase: rdgB (CFBP5507_00015).
- dIDP <=> dITP. ATP + dIDP <=> ADP + dITP (R03530, EC 2.7.4.6). Catalysed by nucleoside-diphosphate kinase: ndk.
- dITP => 2'-Deoxyinosine 5'-phosphate. dITP + H2O <=> 2'-Deoxyinosine 5'-phosphate + Diphosphate (R03531, EC 3.6.1.66). Catalysed by XTP/dITP diphosphohydrolase: rdgB.
- 2'-Deoxyinosine 5'-phosphate => Deoxyinosine. 2'-Deoxyinosine 5'-phosphate + H2O <=> Deoxyinosine + Orthophosphate (R12958, EC 3.1.3.5, 3.1.3.89). Catalysed by 5'/3'-nucleotidase: surE; 5'-nucleotidase: CFBP5507_03410.
- IDP <=> ITP. ATP + IDP <=> ADP + ITP (R00722, EC 2.7.4.6). Catalysed by nucleoside-diphosphate kinase: ndk.
- dAMP => Deoxyadenosine. dAMP + H2O <=> Deoxyadenosine + Orthophosphate (R02088, EC 3.1.3.5, 3.1.3.89). Catalysed by 5'/3'-nucleotidase: surE; 5'-nucleotidase: CFBP5507_03410.
- Deoxyadenosine => Deoxyinosine. Deoxyadenosine + H2O <=> Deoxyinosine + Ammonia (R02556, EC 3.5.4.4). Catalysed by adenosine deaminase: CFBP5507_13615.

[Modules complete in this genome]
- Adenine ribonucleotide biosynthesis, IMP => ADP,ATP (M00049)
- Pyrimidine deoxyribonucleotide biosynthesis, UDP => dTTP (M00938)
- Guanine ribonucleotide degradation, GMP => Urate (M00959)
- Adenine ribonucleotide degradation, AMP => Urate (M00958)
